A KEGG organism pathway
Organism: Entomomonas sp. E2T0 (Prokaryotes > Bacteria > other Gammaproteobacteria > Entomomonas)
Derived from the reference map by orthology, which does not show that the pathway is active here.
Only part of this genome's gene assignments is listed here. (part 2 of 5)

## Reaction sequence 10
2. D-Glucosamine 6-phosphate <=> alpha-D-Glucosamine 1-phosphate. alpha-D-Glucosamine 1-phosphate <=> D-Glucosamine 6-phosphate (R02060, EC 5.4.2.10). Catalysed by phosphoglucosamine mutase: glmM (MTZ49_14395).
3. alpha-D-Glucosamine 1-phosphate <=> N-Acetyl-alpha-D-glucosamine 1-phosphate. Acetyl-CoA + alpha-D-Glucosamine 1-phosphate <=> CoA + N-Acetyl-alpha-D-glucosamine 1-phosphate (R05332, EC 2.3.1.157). Catalysed by bifunctional UDP-N-acetylglucosamine pyrophosphorylase / glucosamine-1-phosphate N-acetyltransferase: glmU (MTZ49_04100).
4. N-Acetyl-alpha-D-glucosamine 1-phosphate <=> UDP-N-acetyl-alpha-D-glucosamine. UTP + N-Acetyl-alpha-D-glucosamine 1-phosphate <=> Diphosphate + UDP-N-acetyl-alpha-D-glucosamine (R00416, EC 2.7.7.23). Catalysed by bifunctional UDP-N-acetylglucosamine pyrophosphorylase / glucosamine-1-phosphate N-acetyltransferase: glmU.
5. UDP-N-acetyl-alpha-D-glucosamine <=> UDP-N-acetyl-3-(1-carboxyvinyl)-D-glucosamine. Phosphoenolpyruvate + UDP-N-acetyl-alpha-D-glucosamine <=> UDP-N-acetyl-3-(1-carboxyvinyl)-D-glucosamine + Orthophosphate (R00660, EC 2.5.1.7). Catalysed by UDP-N-acetylglucosamine 1-carboxyvinyltransferase: murA (MTZ49_14980).
6. UDP-N-acetyl-3-(1-carboxyvinyl)-D-glucosamine <=> UDP-N-acetylmuramate. UDP-N-acetylmuramate + NAD+ <=> UDP-N-acetyl-3-(1-carboxyvinyl)-D-glucosamine + NADH + H+ (R03191, EC 1.3.1.98). Catalysed by UDP-N-acetylmuramate dehydrogenase: murB (MTZ49_06900). Alternatively: UDP-N-acetylmuramate + NADP+ <=> UDP-N-acetyl-3-(1-carboxyvinyl)-D-glucosamine + NADPH + H+ (R03192, EC 1.3.1.98). Catalysed by UDP-N-acetylmuramate dehydrogenase: murB.

## Reaction sequence 11 (genes listed for only part of it)
1. Oxaloacetate + Acetyl-CoA <=> Citrate. Reaction R00351.
2. Citrate <=> Isocitrate. Citrate <=> cis-Aconitate + H2O (R01325, EC 4.2.1.3). Catalysed by aconitate hydratase 2 / 2-methylisocitrate dehydratase: acnB (MTZ49_01365); aconitate hydratase A / 2-methylisocitrate dehydratase: acnA (MTZ49_09325). Then: Isocitrate <=> cis-Aconitate + H2O (R01900, EC 4.2.1.3). Catalysed by aconitate hydratase 2 / 2-methylisocitrate dehydratase: acnB; aconitate hydratase A / 2-methylisocitrate dehydratase: acnA. Alternatively: Citrate <=> Isocitrate (R01324, EC 4.2.1.3). Catalysed by aconitate hydratase 2 / 2-methylisocitrate dehydratase: acnB; aconitate hydratase A / 2-methylisocitrate dehydratase: acnA.
3. Isocitrate <=> 2-Oxoglutarate. Isocitrate + NADP+ <=> Oxalosuccinate + NADPH + H+ (R01899, EC 1.1.1.42). Catalysed by isocitrate dehydrogenase: icd (MTZ49_00470). Then: Oxalosuccinate <=> 2-Oxoglutarate + CO2 (R00268, EC 1.1.1.42). Catalysed by isocitrate dehydrogenase: icd. Alternatively: Isocitrate + NADP+ <=> 2-Oxoglutarate + CO2 + NADPH + H+ (R00267, EC 1.1.1.42). Catalysed by isocitrate dehydrogenase: icd.

## Reaction sequence 12 (genes listed for only part of it)
1. Oxaloacetate <=> Phosphoenolpyruvate. ATP + Oxaloacetate <=> ADP + Phosphoenolpyruvate + CO2 (R00341, EC 4.1.1.49). Catalysed by phosphoenolpyruvate carboxykinase (ATP): MTZ49_09950.
2. Phosphoenolpyruvate <=> 2-Phospho-D-glycerate. 2-Phospho-D-glycerate <=> Phosphoenolpyruvate + H2O (R00658, EC 4.2.1.11). Catalysed by enolase 1/2/3: eno (MTZ49_04510).
3. 2-Phospho-D-glycerate <=> 3-Phospho-D-glycerate (R01518, EC 5.4.2.12). Catalysed by 2,3-bisphosphoglycerate-independent phosphoglycerate mutase: gpmI (MTZ49_04225).
4. 3-Phospho-D-glycerate <=> 3-Phospho-D-glyceroyl phosphate. Reaction R01512.
5. 3-Phospho-D-glyceroyl phosphate <=> D-Glyceraldehyde 3-phosphate. D-Glyceraldehyde 3-phosphate + Orthophosphate + NAD+ <=> 3-Phospho-D-glyceroyl phosphate + NADH + H+ (R01061, EC 1.2.1.12). Catalysed by glyceraldehyde 3-phosphate dehydrogenase (phosphorylating): MTZ49_04155.
6. D-Glyceraldehyde 3-phosphate <=> Glycerone phosphate (R01015, EC 5.3.1.1). Catalysed by triosephosphate isomerase (TIM): tpiA (MTZ49_14320).
7. Glycerone phosphate + D-Glyceraldehyde 3-phosphate <=> D-Fructose 1,6-bisphosphate. D-Fructose 1,6-bisphosphate <=> Glycerone phosphate + D-Glyceraldehyde 3-phosphate (R01068, EC 4.1.2.13). Catalysed by fructose-bisphosphate aldolase, class II: fba (MTZ49_02405).
8. D-Fructose 1,6-bisphosphate <=> D-Fructose 6-phosphate. Reaction R00762.

## Reaction sequence 13
1. IMP <=> Xanthosine 5'-phosphate. IMP + NAD+ + H2O <=> Xanthosine 5'-phosphate + NADH + H+ (R01130, EC 1.1.1.205). Catalysed by IMP dehydrogenase: guaB (MTZ49_12355).
2. Xanthosine 5'-phosphate <=> GMP. ATP + Xanthosine 5'-phosphate + Ammonia <=> AMP + Diphosphate + GMP (R01230, EC 6.3.5.2). Catalysed by GMP synthase (glutamine-hydrolysing): guaA (MTZ49_12360). Alternatively: ATP + Xanthosine 5'-phosphate + L-Glutamine + H2O <=> AMP + Diphosphate + GMP + L-Glutamate (R01231, EC 6.3.5.2). Catalysed by GMP synthase (glutamine-hydrolysing): guaA.
3. GMP <=> GDP. ATP + GMP <=> ADP + GDP (R00332, EC 2.7.4.8). Catalysed by guanylate kinase: gmk (MTZ49_05895).
4. GDP <=> GTP. ATP + GDP <=> ADP + GTP (R00330, EC 2.7.4.6). Catalysed by nucleoside-diphosphate kinase: ndk (MTZ49_09805).

## Reaction sequence 14
1. D-Fructose 6-phosphate + D-Glyceraldehyde 3-phosphate <=> D-Erythrose 4-phosphate + D-Xylulose 5-phosphate (R01067, EC 2.2.1.1). Catalysed by transketolase: tkt (MTZ49_02390).
2. D-Erythrose 4-phosphate + D-Fructose 6-phosphate <=> Sedoheptulose 7-phosphate + D-Glyceraldehyde 3-phosphate. Sedoheptulose 7-phosphate + D-Glyceraldehyde 3-phosphate <=> D-Erythrose 4-phosphate + D-Fructose 6-phosphate (R08575, EC 2.2.1.2). Catalysed by transaldolase: tal (MTZ49_07765).
3. Sedoheptulose 7-phosphate + D-Glyceraldehyde 3-phosphate <=> D-Ribose 5-phosphate + D-Xylulose 5-phosphate (R01641, EC 2.2.1.1). Catalysed by transketolase: tkt.
4. D-Xylulose 5-phosphate <=> D-Ribulose 5-phosphate. D-Ribulose 5-phosphate <=> D-Xylulose 5-phosphate (R01529, EC 5.1.3.1). Catalysed by ribulose-phosphate 3-epimerase: rpe (MTZ49_03050).
5. D-Ribulose 5-phosphate <=> D-Ribose 5-phosphate. D-Ribose 5-phosphate <=> D-Ribulose 5-phosphate (R01056, EC 5.3.1.6). Catalysed by ribose 5-phosphate isomerase A: rpiA (MTZ49_07900).

## Reaction sequence 15 (genes listed for only part of it)
1. Phosphoenolpyruvate + D-Erythrose 4-phosphate <=> 2-Dehydro-3-deoxy-D-arabino-heptonate 7-phosphate. Reaction R01826.
2. 2-Dehydro-3-deoxy-D-arabino-heptonate 7-phosphate <=> 3-Dehydroquinate. 2-Dehydro-3-deoxy-D-arabino-heptonate 7-phosphate <=> 3-Dehydroquinate + Orthophosphate (R03083, EC 4.2.3.4). Catalysed by 3-dehydroquinate synthase: aroB (MTZ49_08375).
3. 3-Dehydroquinate <=> 3-Dehydroshikimate. 3-Dehydroquinate <=> 3-Dehydroshikimate + H2O (R03084, EC 4.2.1.10). Catalysed by 3-dehydroquinate dehydratase II: aroQ (MTZ49_00040), aroQ (MTZ49_15320).
4. 3-Dehydroshikimate <=> Shikimate. Shikimate + NADP+ <=> 3-Dehydroshikimate + NADPH + H+ (R02413, EC 1.1.1.25). Catalysed by shikimate dehydrogenase: aroE (MTZ49_03195).
5. Shikimate <=> Shikimate 3-phosphate. Reaction R02412.
6. Shikimate 3-phosphate <=> 5-O-(1-Carboxyvinyl)-3-phosphoshikimate. Reaction R03460.
7. 5-O-(1-Carboxyvinyl)-3-phosphoshikimate <=> Chorismate. 5-O-(1-Carboxyvinyl)-3-phosphoshikimate <=> Chorismate + Orthophosphate (R01714, EC 4.2.3.5). Catalysed by chorismate synthase: aroC (MTZ49_08040).

## Reaction sequence 16 (genes listed for only part of it)
1. Chorismate <=> Anthranilate. Chorismate + Ammonia <=> Anthranilate + Pyruvate + H2O (R00985, EC 4.1.3.27). Catalysed by anthranilate synthase component I: trpE (MTZ49_03040). Alternatively: Chorismate + L-Glutamine <=> Anthranilate + Pyruvate + L-Glutamate (R00986, EC 4.1.3.27). Catalysed by anthranilate synthase component I: trpE.
2. Anthranilate <=> N-(5-Phospho-D-ribosyl)anthranilate. Reaction R01073.
3. N-(5-Phospho-D-ribosyl)anthranilate <=> 1-(2-Carboxyphenylamino)-1-deoxy-D-ribulose 5-phosphate. Reaction R03509.
4. 1-(2-Carboxyphenylamino)-1-deoxy-D-ribulose 5-phosphate <=> Indoleglycerol phosphate. 1-(2-Carboxyphenylamino)-1-deoxy-D-ribulose 5-phosphate <=> Indoleglycerol phosphate + CO2 + H2O (R03508, EC 4.1.1.48). Catalysed by indole-3-glycerol phosphate synthase: trpC (MTZ49_03025).
5. Indoleglycerol phosphate <=> L-Tryptophan. L-Serine + Indoleglycerol phosphate <=> L-Tryptophan + D-Glyceraldehyde 3-phosphate + H2O (R02722, EC 4.2.1.20). Catalysed by tryptophan synthase alpha chain: trpA (MTZ49_02965).

## Reaction sequence 17 (genes listed for only part of it)
1. 2-Oxoglutarate + Enzyme N6-(lipoyl)lysine => [Dihydrolipoyllysine-residue succinyltransferase] S-succinyldihydrolipoyllysine. Reaction R00621 then R03316 or R01700.
2. [Dihydrolipoyllysine-residue succinyltransferase] S-succinyldihydrolipoyllysine => Succinyl-CoA + Enzyme N6-(dihydrolipoyl)lysine. Succinyl-CoA + Enzyme N6-(dihydrolipoyl)lysine <=> CoA + [Dihydrolipoyllysine-residue succinyltransferase] S-succinyldihydrolipoyllysine (R02570, EC 2.3.1.61). Catalysed by 2-oxoglutarate dehydrogenase E2 component (dihydrolipoamide succinyltransferase): odhB (MTZ49_12575).
3. Enzyme N6-(dihydrolipoyl)lysine <=> Enzyme N6-(lipoyl)lysine. Enzyme N6-(dihydrolipoyl)lysine + NAD+ <=> Enzyme N6-(lipoyl)lysine + NADH + H+ (R07618, EC 1.8.1.4). Catalysed by dihydrolipoyl dehydrogenase: lpdA (MTZ49_12570).
4. Succinyl-CoA <=> Succinate. ATP + Succinate + CoA <=> ADP + Orthophosphate + Succinyl-CoA (R00405, EC 6.2.1.5). Catalysed by succinyl-CoA synthetase alpha subunit: sucD (MTZ49_12560); succinyl-CoA synthetase beta subunit: sucC (MTZ49_12565).
5. Succinate <=> Fumarate. Quinone + Succinate <=> Hydroquinone + Fumarate (R02164, EC 1.3.5.1). Catalysed by succinate dehydrogenase flavoprotein subunit: sdhA (MTZ49_12590); succinate dehydrogenase iron-sulfur subunit: MTZ49_12585; succinate dehydrogenase cytochrome b subunit: sdhC (MTZ49_12600); succinate dehydrogenase membrane anchor subunit: sdhD (MTZ49_12595).
6. Fumarate <=> (S)-Malate. (S)-Malate <=> Fumarate + H2O (R01082, EC 4.2.1.2). Catalysed by fumarate hydratase, class II: fumC (MTZ49_03205).
7. (S)-Malate <=> Oxaloacetate. Reaction R00342 or R00361.

## Reaction sequence 18 (genes listed for only part of it)
1. Pantothenate <=> D-4'-Phosphopantothenate. Reaction R03018.
2. D-4'-Phosphopantothenate <=> (R)-4'-Phosphopantothenoyl-L-cysteine. CTP + D-4'-Phosphopantothenate + L-Cysteine <=> CMP + Diphosphate + (R)-4'-Phosphopantothenoyl-L-cysteine (R04231, EC 6.3.2.5). Catalysed by phosphopantothenoylcysteine decarboxylase / phosphopantothenate---cysteine ligase: coaBC (MTZ49_02350).
3. (R)-4'-Phosphopantothenoyl-L-cysteine <=> Pantetheine 4'-phosphate. (R)-4'-Phosphopantothenoyl-L-cysteine <=> Pantetheine 4'-phosphate + CO2 (R03269, EC 4.1.1.36). Catalysed by phosphopantothenoylcysteine decarboxylase / phosphopantothenate---cysteine ligase: coaBC.
4. Pantetheine 4'-phosphate <=> Dephospho-CoA. ATP + Pantetheine 4'-phosphate <=> Diphosphate + Dephospho-CoA (R03035, EC 2.7.7.3). Catalysed by pantetheine-phosphate adenylyltransferase: coaD (MTZ49_05065).
5. Dephospho-CoA <=> CoA. ATP + Dephospho-CoA <=> ADP + CoA (R00130, EC 2.7.1.24). Catalysed by dephospho-CoA kinase: coaE (MTZ49_08440).

## Reaction sequence 19 (genes listed for only part of it)
1. Pimeloyl-[acyl-carrier protein] <=> 8-Amino-7-oxononanoate. Pimeloyl-[acyl-carrier protein] + L-Alanine <=> 8-Amino-7-oxononanoate + Acyl-carrier protein + CO2 (R10124, EC 2.3.1.47). Catalysed by 8-amino-7-oxononanoate synthase: bioF (MTZ49_12505).
2. New starting compound: Pimeloyl-CoA <=> 8-Amino-7-oxononanoate. Pimeloyl-CoA + L-Alanine <=> 8-Amino-7-oxononanoate + CoA + CO2 (R03210, EC 2.3.1.47). Catalysed by 8-amino-7-oxononanoate synthase: bioF.
3. 8-Amino-7-oxononanoate <=> 7,8-Diaminononanoate. Reaction R03231.
4. 7,8-Diaminononanoate <=> Dethiobiotin. ATP + 7,8-Diaminononanoate + CO2 <=> ADP + Orthophosphate + Dethiobiotin (R03182, EC 6.3.3.3). Catalysed by dethiobiotin synthetase: bioD (MTZ49_12490).
5. Dethiobiotin <=> Biotin. Dethiobiotin + Sulfur donor + 2 S-Adenosyl-L-methionine + 2 e- + 2 H+ <=> Biotin + 2 L-Methionine + 2 5'-Deoxyadenosine (R01078, EC 2.8.1.6). Catalysed by biotin synthase: bioB (MTZ49_12510).

## Reaction sequence 20
1. 3-Methyl-2-oxobutanoic acid + Acetyl-CoA <=> alpha-Isopropylmalate. alpha-Isopropylmalate + CoA <=> Acetyl-CoA + 3-Methyl-2-oxobutanoic acid + H2O (R01213, EC 2.3.3.13). Catalysed by 2-isopropylmalate synthase: leuA (MTZ49_02220).
2. alpha-Isopropylmalate => (2R,3S)-3-Isopropylmalate. alpha-Isopropylmalate <=> 2-Isopropylmaleate + H2O (R03968, EC 4.2.1.33). Catalysed by 3-isopropylmalate/(R)-2-methylmalate dehydratase large subunit: leuC (MTZ49_11430); 3-isopropylmalate/(R)-2-methylmalate dehydratase small subunit: leuD (MTZ49_11435). Then: (2R,3S)-3-Isopropylmalate <=> 2-Isopropylmaleate + H2O (R04001, EC 4.2.1.33). Catalysed by 3-isopropylmalate/(R)-2-methylmalate dehydratase large subunit: leuC; 3-isopropylmalate/(R)-2-methylmalate dehydratase small subunit: leuD.
3. (2R,3S)-3-Isopropylmalate <=> 4-Methyl-2-oxopentanoate. (2R,3S)-3-Isopropylmalate + NAD+ <=> (2S)-2-Isopropyl-3-oxosuccinate + NADH + H+ (R04426, EC 1.1.1.85). Catalysed by 3-isopropylmalate dehydrogenase: leuB (MTZ49_11445). Then: 4-Methyl-2-oxopentanoate + CO2 <=> (2S)-2-Isopropyl-3-oxosuccinate (R01652). Non-enzymatic.

## Reaction sequence 21
1. Octanoyl-[acp] <=> [Lipoyl-carrier protein E2]-N6-octanoyl-L-lysine. Octanoyl-[acp] + Lipoyl-carrier protein E2 <=> [Lipoyl-carrier protein E2]-N6-octanoyl-L-lysine + Acyl-carrier protein (R12427, EC 2.3.1.181). Catalysed by lipoyl(octanoyl) transferase: lipB (MTZ49_03520).
2. [Lipoyl-carrier protein E2]-N6-octanoyl-L-lysine <=> Enzyme N6-(dihydrolipoyl)lysine. [Lipoyl-carrier protein E2]-N6-octanoyl-L-lysine + [Fe-S] cluster scaffold protein carrying a [4Fe-4S]2+ cluster + 2 S-Adenosyl-L-methionine + 2 Reduced [2Fe-2S] ferredoxin + 8 H+ <=> Enzyme N6-(dihydrolipoyl)lysine + [Fe-S] cluster scaffold protein + 2 Hydrogen sulfide + 4 Fe2+ + 2 L-Methionine + 2 5'-Deoxyadenosine + 2 Oxidized [2Fe-2S] ferredoxin (R12423, EC 2.8.1.8). Catalysed by lipoyl synthase: lipA (MTZ49_03540).
3. From the substrate of step 1: Octanoyl-[acp] <=> [Glycine cleavage system H]-N6-octanoyl-L-lysine. Octanoyl-[acp] + Glycine cleavage system H <=> [Glycine cleavage system H]-N6-octanoyl-L-lysine + Acyl-carrier protein (R12428, EC 2.3.1.181). Catalysed by lipoyl(octanoyl) transferase: lipB.
4. [Glycine cleavage system H]-N6-octanoyl-L-lysine <=> Dihydrolipoylprotein. [Glycine cleavage system H]-N6-octanoyl-L-lysine + [Fe-S] cluster scaffold protein carrying a [4Fe-4S]2+ cluster + 2 S-Adenosyl-L-methionine + 2 Reduced [2Fe-2S] ferredoxin + 8 H+ <=> Dihydrolipoylprotein + [Fe-S] cluster scaffold protein + 2 Hydrogen sulfide + 4 Fe2+ + 2 L-Methionine + 2 5'-Deoxyadenosine + 2 Oxidized [2Fe-2S] ferredoxin (R12424, EC 2.8.1.8). Catalysed by lipoyl synthase: lipA.

## Reaction sequence 22 (genes listed for only part of it)
1. UDP <=> dUDP. Reaction R02018.
2. dUDP <=> dUTP. ATP + dUDP <=> ADP + dUTP (R02331, EC 2.7.4.6). Catalysed by nucleoside-diphosphate kinase: ndk.
3. dUTP <=> dUMP. dUTP + H2O <=> dUMP + Diphosphate (R02100, EC 3.6.1.23). Catalysed by dUTP diphosphatase: dut (MTZ49_02345).
4. dUMP <=> dTMP. Reaction R02101 or R06613.
5. dTMP <=> dTDP. ATP + dTMP <=> ADP + dTDP (R02094, EC 2.7.4.9). Catalysed by dTMP kinase: tmk (MTZ49_10375).
6. dTDP <=> dTTP. ATP + dTDP <=> ADP + dTTP (R02093, EC 2.7.4.6). Catalysed by nucleoside-diphosphate kinase: ndk.

## Reaction sequence 23
1. 3-Phospho-D-glycerate <=> 3-Phosphonooxypyruvate. 3-Phospho-D-glycerate + NAD+ <=> 3-Phosphonooxypyruvate + NADH + H+ (R01513, EC 1.1.1.95). Catalysed by D-3-phosphoglycerate dehydrogenase / 2-oxoglutarate reductase: serA (MTZ49_04800).
2. 3-Phosphonooxypyruvate <=> O-Phospho-L-serine. O-Phospho-L-serine + 2-Oxoglutarate <=> 3-Phosphonooxypyruvate + L-Glutamate (R04173, EC 2.6.1.52). Catalysed by phosphoserine aminotransferase: serC (MTZ49_02470).
3. O-Phospho-L-serine <=> L-Serine. O-Phospho-L-serine + H2O <=> L-Serine + Orthophosphate (R00582, EC 3.1.3.3). Catalysed by phosphoserine phosphatase: serB (MTZ49_02645); phosphoserine / homoserine phosphotransferase: thrH (MTZ49_09495).

## Reaction sequence 24
1. Chorismate <=> Prephenate (R01715, EC 5.4.99.5). Catalysed by chorismate mutase / prephenate dehydratase: pheA (MTZ49_02465).
2. Prephenate <=> Phenylpyruvate. Prephenate <=> Phenylpyruvate + H2O + CO2 (R01373, EC 4.2.1.51). Catalysed by chorismate mutase / prephenate dehydratase: pheA.
3. Phenylpyruvate <=> L-Phenylalanine. L-Phenylalanine + 2-Oxoglutarate <=> Phenylpyruvate + L-Glutamate (R00694, EC 2.6.1.57, 2.6.1.9). Catalysed by histidinol-phosphate aminotransferase: hisC; aromatic-amino-acid transaminase: MTZ49_04210, MTZ49_10195.

## Reaction sequence 25 (genes listed for only part of it)
1. IMP <=> N6-(1,2-Dicarboxyethyl)-AMP. Reaction R01135.
2. N6-(1,2-Dicarboxyethyl)-AMP <=> AMP. N6-(1,2-Dicarboxyethyl)-AMP <=> Fumarate + AMP (R01083, EC 4.3.2.2). Catalysed by adenylosuccinate lyase: purB.
3. AMP <=> ADP. ATP + AMP <=> 2 ADP (R00127, EC 2.7.4.3). Catalysed by adenylate kinase: adk (MTZ49_05330).
4. ADP <=> ATP. ATP + NDP <=> ADP + Nucleoside triphosphate (R00331, EC 2.7.4.6). Catalysed by nucleoside-diphosphate kinase: ndk.

## Reaction sequence 26 (genes listed for only part of it)
1. D-Ribulose 5-phosphate <=> D-Arabinose 5-phosphate. Reaction R01530.
2. D-Arabinose 5-phosphate <=> 3-Deoxy-D-manno-octulosonate 8-phosphate. 3-Deoxy-D-manno-octulosonate 8-phosphate + Orthophosphate <=> Phosphoenolpyruvate + D-Arabinose 5-phosphate + H2O (R03254, EC 2.5.1.55). Catalysed by 2-dehydro-3-deoxyphosphooctonate aldolase (KDO 8-P synthase): kdsA (MTZ49_04515).
3. 3-Deoxy-D-manno-octulosonate 8-phosphate <=> 3-Deoxy-D-manno-octulosonate. 3-Deoxy-D-manno-octulosonate 8-phosphate + H2O <=> 3-Deoxy-D-manno-octulosonate + Orthophosphate (R03350, EC 3.1.3.45). Catalysed by 3-deoxy-D-manno-octulosonate 8-phosphate phosphatase (KDO 8-P phosphatase): MTZ49_15020.
4. 3-Deoxy-D-manno-octulosonate <=> CMP-3-deoxy-D-manno-octulosonate. CTP + 3-Deoxy-D-manno-octulosonate <=> Diphosphate + CMP-3-deoxy-D-manno-octulosonate (R03351, EC 2.7.7.38). Catalysed by 3-deoxy-manno-octulosonate cytidylyltransferase (CMP-KDO synthetase): kdsB (MTZ49_06890).

## Reaction sequence 27 (genes listed for only part of it)
1. D-Glucose 1-phosphate <=> dTDP-glucose. dTTP + D-Glucose 1-phosphate <=> Diphosphate + dTDP-glucose (R02328, EC 2.7.7.24). Catalysed by glucose-1-phosphate thymidylyltransferase: rfbA (MTZ49_08320).
2. dTDP-glucose <=> dTDP-4-oxo-6-deoxy-D-glucose. dTDP-glucose <=> dTDP-4-oxo-6-deoxy-D-glucose + H2O (R06513, EC 4.2.1.46). Catalysed by dTDP-glucose 4,6-dehydratase: rfbB (MTZ49_11615).
3. dTDP-4-oxo-6-deoxy-D-glucose <=> dTDP-4-dehydro-beta-L-rhamnose (R06514, EC 5.1.3.13). Catalysed by dTDP-4-dehydrorhamnose 3,5-epimerase: rfbC (MTZ49_11625).
4. dTDP-4-dehydro-beta-L-rhamnose <=> dTDP-L-rhamnose. Reaction R02777.

## Reaction sequence 28 (genes listed for only part of it)
1. L-Glutamate <=> L-Glutamyl 5-phosphate. ATP + L-Glutamate <=> ADP + L-Glutamyl 5-phosphate (R00239, EC 2.7.2.11). Catalysed by glutamate 5-kinase: proB (MTZ49_02615).
2. L-Glutamyl 5-phosphate <=> L-Glutamate 5-semialdehyde. Reaction R03313.
3. L-Glutamate 5-semialdehyde <=> (S)-1-Pyrroline-5-carboxylate. L-Glutamate 5-semialdehyde <=> (S)-1-Pyrroline-5-carboxylate + H2O (R03314). Non-enzymatic.
4. (S)-1-Pyrroline-5-carboxylate <=> L-Proline. L-Proline + NADP+ <=> (S)-1-Pyrroline-5-carboxylate + NADPH + H+ (R01251, EC 1.5.1.2). Catalysed by pyrroline-5-carboxylate reductase: proC (MTZ49_14855).

## Reaction sequence 29
1. Acetyl-CoA <=> Acetyl phosphate. Acetyl-CoA + Orthophosphate <=> CoA + Acetyl phosphate (R00230, EC 2.3.1.8). Catalysed by phosphotransacetylase: pta (MTZ49_13845); phosphate acetyltransferase: pta (MTZ49_07545).
2. Acetyl phosphate <=> Acetate. ATP + Acetate <=> ADP + Acetyl phosphate (R00315, EC 2.7.2.1). Catalysed by acetate kinase: MTZ49_03735, MTZ49_07550.

## Reaction sequence 30 (genes listed for only part of it)
1. Phosphatidate <=> CDP-diacylglycerol. Reaction R01799.
2. CDP-diacylglycerol <=> Phosphatidylserine. CDP-diacylglycerol + L-Serine <=> CMP + Phosphatidylserine (R01800, EC 2.7.8.8). Catalysed by CDP-diacylglycerol---serine O-phosphatidyltransferase: pssA (MTZ49_02710).
3. Phosphatidylserine <=> Phosphatidylethanolamine. Phosphatidylserine <=> Phosphatidylethanolamine + CO2 (R02055, EC 4.1.1.65). Catalysed by phosphatidylserine decarboxylase: asd (MTZ49_10015).

## Reaction sequence 31
1. L-Proline <=> (S)-1-Pyrroline-5-carboxylate. L-Proline + Quinone <=> (S)-1-Pyrroline-5-carboxylate + Hydroquinone (R01253, EC 1.5.5.2). Catalysed by RHH-type transcriptional regulator, proline utilization regulon repressor / proline dehydrogenase / delta 1-pyrroline-5-carboxylate dehydrogenase: putA (MTZ49_12370).
2. (S)-1-Pyrroline-5-carboxylate <=> L-Glutamate 5-semialdehyde. L-Glutamate 5-semialdehyde <=> (S)-1-Pyrroline-5-carboxylate + H2O (R03314). Non-enzymatic.
3. L-Glutamate 5-semialdehyde <=> L-Glutamate. L-Glutamate 5-semialdehyde + NADP+ + H2O <=> L-Glutamate + NADPH + H+ (R13148, EC 1.2.1.88). Catalysed by RHH-type transcriptional regulator, proline utilization regulon repressor / proline dehydrogenase / delta 1-pyrroline-5-carboxylate dehydrogenase: putA.

## Reaction sequence 32 (genes listed for only part of it)
1. D-Fructose 6-phosphate <=> D-Mannose 6-phosphate. D-Mannose 6-phosphate <=> D-Fructose 6-phosphate (R00772, EC 5.3.1.8). Catalysed by mannose-1-phosphate guanylyltransferase / mannose-6-phosphate isomerase: MTZ49_11925.
2. D-Mannose 6-phosphate <=> D-Mannose 1-phosphate. Reaction R01818.
3. D-Mannose 1-phosphate <=> GDP-mannose. GTP + D-Mannose 1-phosphate <=> Diphosphate + GDP-mannose (R00885, EC 2.7.7.13). Catalysed by mannose-1-phosphate guanylyltransferase / mannose-6-phosphate isomerase: MTZ49_11925.

## Reaction sequence 33 (genes listed for only part of it)
1. GTP <=> Formamidopyrimidine nucleoside triphosphate. Reaction R00428 (folE), as in step 1 of reaction sequence 7.
2. Formamidopyrimidine nucleoside triphosphate <=> 2,5-Diaminopyrimidine nucleoside triphosphate. Reaction R05046 (folE), as in step 2 of reaction sequence 7.
3. 2,5-Diaminopyrimidine nucleoside triphosphate <=> 2,5-Diamino-6-(5'-triphosphoryl-3',4'-trihydroxy-2'-oxopentyl)-amino-4-oxopyrimidine. Reaction R05048 (folE), as in step 3 of reaction sequence 7.
4. 2,5-Diamino-6-(5'-triphosphoryl-3',4'-trihydroxy-2'-oxopentyl)-amino-4-oxopyrimidine <=> 7,8-Dihydroneopterin 3'-triphosphate. Reaction R04639 (folE), as in step 4 of reaction sequence 7.
5. 7,8-Dihydroneopterin 3'-triphosphate <=> Dihydroneopterin phosphate. Reaction R04638.
6. Dihydroneopterin phosphate <=> 7,8-Dihydroneopterin. Reaction R04621.
7. 7,8-Dihydroneopterin <=> 6-(Hydroxymethyl)-7,8-dihydropterin. 7,8-Dihydroneopterin <=> Glycolaldehyde + 6-(Hydroxymethyl)-7,8-dihydropterin (R03504, EC 4.1.2.25). Catalysed by 7,8-dihydroneopterin aldolase/epimerase/oxygenase: folB (MTZ49_15145).
8. 6-(Hydroxymethyl)-7,8-dihydropterin <=> 6-Hydroxymethyl-7,8-dihydropterin diphosphate. ATP + 6-(Hydroxymethyl)-7,8-dihydropterin <=> AMP + 6-Hydroxymethyl-7,8-dihydropterin diphosphate (R03503, EC 2.7.6.3). Catalysed by 2-amino-4-hydroxy-6-hydroxymethyldihydropteridine diphosphokinase: folK (MTZ49_02625), folK (MTZ49_15140).
9. From the product of step 7: 6-(Hydroxymethyl)-7,8-dihydropterin <=> Dihydropteroate. 6-(Hydroxymethyl)-7,8-dihydropterin + 4-Aminobenzoate <=> Dihydropteroate + H2O (R03066, EC 2.5.1.15). Catalysed by dihydropteroate synthase: folP (MTZ49_14400).
10. From the product of step 8: 6-Hydroxymethyl-7,8-dihydropterin diphosphate <=> Dihydropteroate. 6-Hydroxymethyl-7,8-dihydropterin diphosphate + 4-Aminobenzoate <=> Diphosphate + Dihydropteroate (R03067, EC 2.5.1.15). Catalysed by dihydropteroate synthase: folP.
11. Dihydropteroate <=> Dihydrofolate. ATP + Dihydropteroate + L-Glutamate <=> ADP + Orthophosphate + Dihydrofolate (R02237, EC 6.3.2.12, 6.3.2.17). Catalysed by dihydrofolate synthase / folylpolyglutamate synthase: folC (MTZ49_10505).
12. Dihydrofolate <=> Tetrahydrofolate. Tetrahydrofolate + NAD+ <=> Dihydrofolate + NADH + H+ (R00936, EC 1.5.1.3). Catalysed by dihydromonapterin reductase / dihydrofolate reductase: folM (MTZ49_02825). Alternatively: Tetrahydrofolate + NADP+ <=> Dihydrofolate + NADPH + H+ (R00939, EC 1.5.1.3). Catalysed by dihydromonapterin reductase / dihydrofolate reductase: folM.

## Reaction sequence 34 (genes listed for only part of it)
1. D-Glyceraldehyde 3-phosphate + Pyruvate <=> 1-Deoxy-D-xylulose 5-phosphate. Pyruvate + D-Glyceraldehyde 3-phosphate <=> 1-Deoxy-D-xylulose 5-phosphate + CO2 (R05636, EC 2.2.1.7). Catalysed by 1-deoxy-D-xylulose-5-phosphate synthase: dxs (MTZ49_06210).
2. 1-Deoxy-D-xylulose 5-phosphate <=> 2-C-Methyl-D-erythritol 4-phosphate. 2-C-Methyl-D-erythritol 4-phosphate + NADP+ <=> 1-Deoxy-D-xylulose 5-phosphate + NADPH + H+ (R05688, EC 1.1.1.267). Catalysed by 1-deoxy-D-xylulose-5-phosphate reductoisomerase: ispC (MTZ49_04340).
3. 2-C-Methyl-D-erythritol 4-phosphate <=> 4-(Cytidine 5'-diphospho)-2-C-methyl-D-erythritol. 2-C-Methyl-D-erythritol 4-phosphate + CTP <=> 4-(Cytidine 5'-diphospho)-2-C-methyl-D-erythritol + Diphosphate (R05633, EC 2.7.7.60). Catalysed by 2-C-methyl-D-erythritol 4-phosphate cytidylyltransferase: ispD (MTZ49_02780).
4. 4-(Cytidine 5'-diphospho)-2-C-methyl-D-erythritol <=> 2-Phospho-4-(cytidine 5'-diphospho)-2-C-methyl-D-erythritol. 4-(Cytidine 5'-diphospho)-2-C-methyl-D-erythritol + ATP <=> 2-Phospho-4-(cytidine 5'-diphospho)-2-C-methyl-D-erythritol + ADP (R05634, EC 2.7.1.148). Catalysed by 4-diphosphocytidyl-2-C-methyl-D-erythritol kinase: ispE (MTZ49_05190).
5. 2-Phospho-4-(cytidine 5'-diphospho)-2-C-methyl-D-erythritol <=> 2-C-Methyl-D-erythritol 2,4-cyclodiphosphate. 2-Phospho-4-(cytidine 5'-diphospho)-2-C-methyl-D-erythritol <=> 2-C-Methyl-D-erythritol 2,4-cyclodiphosphate + CMP (R05637, EC 4.6.1.12). Catalysed by 2-C-methyl-D-erythritol 2,4-cyclodiphosphate synthase: ispF (MTZ49_06075).
6. 2-C-Methyl-D-erythritol 2,4-cyclodiphosphate <=> 1-Hydroxy-2-methyl-2-butenyl 4-diphosphate. 2-C-Methyl-D-erythritol 2,4-cyclodiphosphate + 2 Reduced ferredoxin <=> 1-Hydroxy-2-methyl-2-butenyl 4-diphosphate + H2O + 2 Oxidized ferredoxin (R08689, EC 1.17.7.1). Catalysed by (E)-4-hydroxy-3-methylbut-2-enyl-diphosphate synthase: ispG (MTZ49_09825). Alternatively: 1-Hydroxy-2-methyl-2-butenyl 4-diphosphate + H2O + Oxidized flavodoxin <=> 2-C-Methyl-D-erythritol 2,4-cyclodiphosphate + Reduced flavodoxin (R10859, EC 1.17.7.3). Catalysed by (E)-4-hydroxy-3-methylbut-2-enyl-diphosphate synthase: ispG.
7. 1-Hydroxy-2-methyl-2-butenyl 4-diphosphate <=> Isopentenyl diphosphate. 1-Hydroxy-2-methyl-2-butenyl 4-diphosphate + 2 Reduced ferredoxin + 2 H+ <=> Isopentenyl diphosphate + 2 Oxidized ferredoxin + H2O (R05884, EC 1.17.7.4). Catalysed by 4-hydroxy-3-methylbut-2-en-1-yl diphosphate reductase: ispH (MTZ49_01055).
8. Isopentenyl diphosphate <=> Dimethylallyl diphosphate. Reaction R01123.

## Reaction sequence 35 (genes listed for only part of it)
1. Acetyl-CoA <=> Pyruvate. Reaction R01196 or R10866.
2. Pyruvate <=> Phosphoenolpyruvate. ATP + Pyruvate + H2O <=> AMP + Phosphoenolpyruvate + Orthophosphate (R00199, EC 2.7.9.2). Catalysed by pyruvate, water dikinase: ppsA (MTZ49_11560).
3. Phosphoenolpyruvate <=> Oxaloacetate. Reaction R00345.
* Alternative to steps 2-3: Pyruvate <=> Oxaloacetate. ATP + Pyruvate + HCO3- <=> ADP + Orthophosphate + Oxaloacetate (R00344, EC 6.4.1.1). Catalysed by pyruvate carboxylase subunit A: MTZ49_07690; pyruvate carboxylase subunit B: oadA (MTZ49_07695).
4. Oxaloacetate <=> (S)-Malate. Reaction R00342.
5. (S)-Malate <=> Fumarate. Reaction R01082 (fumC), as in step 6 of reaction sequence 17.
6. Fumarate <=> Succinate. Reaction R02164 (sdhA, MTZ49_12585, sdhC, sdhD), as in step 5 of reaction sequence 17.
7. Succinate <=> Succinyl-CoA. Reaction R00405 (sucD, sucC), as in step 4 of reaction sequence 17.
8. Succinyl-CoA <=> 2-Oxoglutarate. Reaction R01197.
9. 2-Oxoglutarate <=> Isocitrate. Reaction R00267 (icd), as in step 3 of reaction sequence 11.
10. Isocitrate <=> cis-Aconitate. Reaction R01900 (acnB, acnA), as in step 2 of reaction sequence 11.
11. cis-Aconitate <=> Citrate. Reaction R01325 (acnB, acnA), as in step 2 of reaction sequence 11.
12. Citrate <=> (3S)-Citryl-CoA. Reaction R01322.
13. (3S)-Citryl-CoA <=> Oxaloacetate + Acetyl-CoA. Reaction R00354.

## Reaction sequence 36
1. Phenylacetic acid <=> Phenylacetyl-CoA. ATP + Phenylacetic acid + CoA <=> AMP + Diphosphate + Phenylacetyl-CoA (R02539, EC 6.2.1.30). Catalysed by phenylacetate-CoA ligase: paaF (MTZ49_01190).
2. Phenylacetyl-CoA <=> 2-(1,2-Epoxy-1,2-dihydrophenyl)acetyl-CoA. Phenylacetyl-CoA + Oxygen + NADPH + H+ <=> 2-(1,2-Epoxy-1,2-dihydrophenyl)acetyl-CoA + H2O + NADP+ (R09838, EC 1.14.13.149). Catalysed by ring-1,2-phenylacetyl-CoA epoxidase subunit PaaA: paaA (MTZ49_01185); ring-1,2-phenylacetyl-CoA epoxidase subunit PaaB: paaB (MTZ49_01180); ring-1,2-phenylacetyl-CoA epoxidase subunit PaaC: paaC (MTZ49_01175); ring-1,2-phenylacetyl-CoA epoxidase subunit PaaD: paaJ (MTZ49_01170); ring-1,2-phenylacetyl-CoA epoxidase subunit PaaE: paaK (MTZ49_01165).
3. 2-(1,2-Epoxy-1,2-dihydrophenyl)acetyl-CoA <=> 2-Oxepin-2(3H)-ylideneacetyl-CoA (R09837, EC 5.3.3.18). Catalysed by 2-(1,2-epoxy-1,2-dihydrophenyl)acetyl-CoA isomerase: paaG (MTZ49_01195).

This pathway is Metabolic pathways - Entomomonas sp. E2T0.
KEGG pathway ento01100
